Cardiolipin Biosynthesis CL(18:1(9Z)/20:4(5Z,8Z,11Z,14Z)/16:0/18:0) (SMP0292991)

Organism: Mus musculus
Category: Metabolite Pathway / Metabolic

Description:
Cardiolipin (CL) is an important component of the inner mitochondrial membrane where it constitutes about 20% of the total lipid composition. It is essential for the optimal function of numerous enzymes that are involved in mitochondrial energy metabolism (Wikipedia). Cardiolipin biosynthesis occurs mainly in the mitochondria, but there also exists an alternative synthesis route for CDP-diacylglycerol that takes place in the endoplasmic reticulum. This second route may supplement this pathway. All membrane-localized enzymes are coloured dark green in the image. First, dihydroxyacetone phosphate (or glycerone phosphate) from glycolysis is used by the cytosolic enzyme glycerol-3-phosphate dehydrogenase [NAD(+)] to synthesize sn-glycerol 3-phosphate. Second, the mitochondrial outer membrane enzyme glycerol-3-phosphate acyltransferase esterifies an acyl-group to the sn-1 position of sn-glycerol 3-phosphate to form 1-acyl-sn-glycerol 3-phosphate (lysophosphatidic acid or LPA). Third, the enzyme 1-acyl-sn-glycerol-3-phosphate acyltransferase converts LPA into phosphatidic acid (PA or 1,2-diacyl-sn-glycerol 3-phosphate) by esterifying an acyl-group to the sn-2 position of the glycerol backbone. PA is then transferred to the inner mitochondrial membrane to continue cardiolipin synthesis. Fourth, magnesium-dependent phosphatidate cytidylyltransferase catalyzes the conversion of PA into CDP-diacylglycerol. Fifth, CDP-diacylglycerol--glycerol-3-phosphate 3-phosphatidyltransferase synthesizes phosphatidylglycerophosphate (PGP). Sixth, phosphatidylglycerophosphatase and protein-tyrosine phosphatase dephosphorylates PGP to form phosphatidylglycerol (PG). Last, cardiolipin synthase catalyzes the synthesis of cardiolipin by transferring a phosphatidyl group from a second CDP-diacylglycerol to PG. It requires a divalent metal cation cofactor.

Reactions among these elements:
1. Dihydroxyacetone phosphate + NADH => Glycerol 3-phosphate + NAD; catalysed by Glycerol-3-phosphate dehydrogenase [NAD(+)], cytoplasmic (Gpd1)
2. Oleoyl-CoA + Glycerol 3-phosphate => Coenzyme A + LysoPA(18:1(9Z)/0:0); catalysed by Glycerol-3-phosphate acyltransferase (Gpam), glycerol-3-phosphate acyltransferase
3. LysoPA(18:1(9Z)/0:0) + Arachidonyl-CoA => PA(18:1(9Z)/20:4(5Z,8Z,11Z,14Z)) + Coenzyme A; catalysed by 1-Acyl-sn-glycerol-3-phosphate acyltransferase epsilon (Agpat5)
4. Cytidine triphosphate + PA(18:1(9Z)/20:4(5Z,8Z,11Z,14Z)) => Pyrophosphate + CDP-DG(18:1(9Z)/20:4(5Z,8Z,11Z,14Z)); catalysed by Phosphatidate cytidylyltransferase 2 (Cds2)
5. CDP-DG(18:1(9Z)/20:4(5Z,8Z,11Z,14Z)) + Glycerol 3-phosphate => PGP(18:1(9Z)/20:4(5Z,8Z,11Z,14Z)) + Cytidine monophosphate; catalysed by CDP-diacylglycerol--glycerol-3-phosphate 3-phosphatidyltransferase, mitochondrial (Pgs1)

Proteins:
Glycerol-3-phosphate dehydrogenase [NAD(+)], cytoplasmic (Gpd1, P13707); Glycerol-3-phosphate dehydrogenase [NAD(+)], cytoplasmic (Gpd1, Q5DTS5); 1-Acyl-sn-glycerol-3-phosphate acyltransferase epsilon (Agpat5, Q9D1E8); 1-acyl-sn-glycerol-3-phosphate acyltransferase epsilon (Agpat5, Q8CGN6); Phosphatidate cytidylyltransferase 2 (Cds2, Q99L43); Phosphatidate cytidylyltransferase 2 (Cds2, Q6NSU1); CDP-diacylglycerol--glycerol-3-phosphate 3-phosphatidyltransferase, mitochondrial (Pgs1, Q8BHF7); CDP-diacylglycerol--glycerol-3-phosphate 3-phosphatidyltransferase, mitochondrial (Pgs1, Q8R4R7); Phosphatidylglycerophosphatase and protein-tyrosine phosphatase 1 (Ptpmt1, Q66GT5); Phosphatidylglycerophosphatase and protein-tyrosine phosphatase 1 (Ptpmt1, Q9D622); Glycerol-3-phosphate acyltransferase; Cardiolipin synthase

Genes in the diagram:
Gpam, Crls1

Metabolites:
Arachidonyl-CoA; CDP-DG(16:0/18:0); CDP-DG(18:1(9Z)/20:4(5Z,8Z,11Z,14Z)); Coenzyme A; Cytidine monophosphate; Cytidine triphosphate; Dihydroxyacetone phosphate; Glycerol 3-phosphate; Hydrogen Ion; LysoPA(18:1(9Z)/0:0); NAD; NADH; Oleoyl-CoA; PA(18:1(9Z)/20:4(5Z,8Z,11Z,14Z)); PG(16:0/16:0); PGP(18:1(9Z)/20:4(5Z,8Z,11Z,14Z)); Phosphate; Pyrophosphate; Water

References:
PMID 3027100, PMID 3755721, PMID 3015943, PMID 1721057, PMID 16682971, PMID 16141072